457421.0 (lanl/friendlyNets): genome-scale metabolic model of Clostridiales bacterium 1_7_47FAA
File 457421.0.xml in the GitHub repository lanl/friendlyNets.

The model has 1235 reactions, 1159 metabolites and 1326 genes. Metabolites by compartment: cytosol 1029, extracellular space 130.
The model file names no subsystems; reactions are grouped by the subsystem or pathway that their identifiers have in BiGG, VMH, KEGG or MetaCyc, so a group may be only a fragment of its pathway.

Subsystems (reactions, genes):
- Reactions with no subsystem: 221, 269
- Transport: 142, 338
- Exchange and demand reactions: 133, 0
- Purine metabolism: 69, 89
- Pyrimidine metabolism: 52, 56
- Porphyrin and chlorophyll metabolism: 28, 22
- Glycine, serine and threonine metabolism: 25, 54
- Fatty acid biosynthesis: 24, 22
- Arginine and proline metabolism: 20, 28
- Pentose and glucuronate interconversions: 19, 37
- Pentose phosphate pathway: 18, 45
- Phenylalanine, tyrosine and tryptophan biosynthesis: 18, 17
- Amino sugar and nucleotide sugar metabolism: 17, 21
- Cysteine and methionine metabolism: 16, 20
- Glycolysis / Gluconeogenesis: 16, 39
- Nicotinate and nicotinamide metabolism: 16, 15
- Galactose metabolism: 16, 28
- Alanine, aspartate and glutamate metabolism: 15, 32
- Lysine biosynthesis: 15, 23
- Fructose and mannose metabolism: 14, 22
- Fatty acid elongation: 13, 4
- Terpenoid backbone biosynthesis: 13, 7
- Pantothenate and CoA biosynthesis: 12, 15
- Glyoxylate and dicarboxylate metabolism: 11, 14
- Fatty Acid Degradation: 11, 8
- Histidine metabolism: 10, 12
- One carbon pool by folate: 10, 12
- Valine, leucine and isoleucine biosynthesis: 10, 24
- Ubiquinone and other terpenoid-quinone biosynthesis: 10, 8
- biotin biosynthesis I: 10, 8
- Starch and sucrose metabolism: 9, 15
- Riboflavin metabolism: 9, 5
- Thiamine metabolism: 9, 7
- Propanoate metabolism: 9, 32
- Citrate cycle (TCA cycle): 8, 14
- Vitamin B6 metabolism: 8, 7
- Valine, leucine and isoleucine degradation: 8, 6
- Lipopolysaccharide biosynthesis: 8, 9
- Pyruvate metabolism: 8, 14
- Peptidoglycan biosynthesis: 7, 6
- Streptomycin biosynthesis: 7, 11
- Methane metabolism: 6, 15
- Biotin metabolism: 6, 1
- Nitrogen metabolism: 5, 12
- Phenylalanine metabolism: 5, 24
- Folate biosynthesis: 5, 8
- Glycerophospholipid metabolism: 5, 6
- Butanoate metabolism: 5, 17
- molybdenum cofactor biosynthesis: 5, 6
- Lysine degradation: 4, 4
- Glycerolipid metabolism: 4, 22
- Ascorbate and aldarate metabolism: 3, 4
- Carbon fixation in photosynthetic organisms: 3, 16
- D-Alanine metabolism: 3, 6
- Tryptophan metabolism: 3, 2
- ubiquinol-8 biosynthesis (eukaryotic): 3, 0
- mevalonate pathway III (archaea): 3, 0
- Benzoate degradation: 2, 2
- Taurine and hypotaurine metabolism: 2, 4
- Inositol phosphate metabolism: 2, 1
- Phosphonate and phosphinate metabolism: 2, 2
- Lipoic acid metabolism: 2, 2
- D-Glutamine and D-glutamate metabolism: 2, 3
- ATP biosynthesis: 2, 7
- Tyrosine metabolism: 2, 2
- adenosylcobalamin biosynthesis II (aerobic): 2, 2
- Sulfur metabolism: 2, 2
- long-chain fatty acid activation: 2, 6
- thiazole biosynthesis II (aerobic bacteria): 2, 2
- superpathway of chorismate metabolism: 2, 0
- Biosynthesis of siderophore group nonribosomal peptides: 1, 1
- S-adenosyl-L-methionine cycle I: 1, 1
- (aminomethyl)phosphonate degradation: 1, 1
- D-arabinose degradation II: 1, 1
- 2-deoxy-D-glucose 6-phosphate degradation: 1, 3
- Steroid hormone biosynthesis: 1, 5
- L-lysine biosynthesis I: 1, 5
- glycerol degradation I: 1, 1
- citrate lyase activation: 1, 1
- catechol degradation to beta-ketoadipate: 1, 1
- superoxide radicals degradation: 1, 1
- choline-O-sulfate degradation: 1, 2
- fructoselysine and psicoselysine degradation: 1, 2
- rubber biosynthesis: 1, 2
- glycerol degradation V: 1, 5
- Glutathione metabolism: 1, 5
- heterolactic fermentation: 1, 1
- ophiobolin F biosynthesis: 1, 1
- phenylmercury acetate degradation: 1, 1
- aerobic respiration I (cytochrome c): 1, 2
- Selenocompound metabolism: 1, 2
- Carbon fixation pathways in prokaryotes: 1, 1
- Caprolactam degradation: 1, 1
- arsenic detoxification (mammals): 1, 3
- Aminobenzoate degradation: 1, 1
- 9-decynoate biosynthesis: 1, 3
- sedoheptulose bisphosphate bypass: 1, 4
- pentose phosphate pathway (oxidative branch) I: 1, 1
- thiamine diphosphate biosynthesis I (E. coli): 1, 1
- cytidylyl molybdenum cofactor biosynthesis: 1, 1
- prenylated FMNH2 biosynthesis: 1, 1
- thiazole biosynthesis I (facultative anaerobic bacteria): 1, 1
- reductive acetyl coenzyme A pathway I (homoacetogenic bacteria): 1, 1
- pyruvate fermentation to acetate and lactate I: 1, 3
- S-methyl-5'-thioadenosine degradation III: 1, 6
- methylerythritol phosphate pathway I: 1, 1
- 4-hydroxyphenylacetate degradation: 1, 2
- UDP-N-acetyl-beta-L-fucosamine biosynthesis: 1, 1
- superpathway of fucose and rhamnose degradation: 1, 1
- glycogen degradation I: 1, 2
- L-lysine degradation VII: 1, 0
- poly(ribitol phosphate) wall teichoic acid biosynthesis I (B. subtilis): 1, 0
- enterobacterial common antigen biosynthesis: 1, 0
- Synthesis and degradation of ketone bodies: 1, 0
- trehalose biosynthesis I: 1, 0
- pyridoxal 5'-phosphate biosynthesis II: 1, 0
- assimilatory sulfate reduction II: 1, 0

Biomass reaction biomass: 0.00719528 Mn2+ + 0.0251172 Phosphatidylglycerol dioctadecanoyl + 0.00309563 Stearoyllipoteichoic acid (n=24), linked, unsubstituted + 0.00309563 Stearoyllipoteichoic acid (n=24), linked, glucose substituted + 0.0251172 Stearoylcardiolipin (B. subtilis) + 0.00309563 Stearoyllipoteichoic acid (n=24), linked, N-acetyl-D-glucosamine + 0.00309563 tcam + 0.00719528 Ca2+ + 0.00309563 Stearoyllipoteichoic acid (n=24), linked, D-alanine substituted + 0.0116907 dGTP + 0.00719528 S-Adenosyl-L-methionine + 0.409331 Glycine + 0.176189 L-Phenylalanine + RNA transcription + Protein biosynthesis + 0.00719528 Siroheme + 0.161028 L-Proline + 0.00719528 Calomide + 0.00719528 Tetrahydrofolate + 0.00719528 FAD + 0.0544956 L-Tryptophan + 0.0151845 TTP + 0.0424026 GTP + 0.00309563 glycerol teichoic acid (n=45), linked, unsubstituted + 0.11104 L-Tyrosine + 0.186842 L-Threonine + 0.267561 L-Alanine + 0.00719528 Sulfate + 0.0261242 CTP + 0.261005 L-Glutamine + 0.0251172 phosphatidylethanolamine dioctadecanoyl + 41.2914 ATP + 0.00719528 NADP + 0.056954 L-Cysteine + 0.00719528 Fe2+ + 0.00719528 BIOT + 0.193398 L-Arginine + 0.00719528 Heme + 0.00719528 Putrescine + 0.34746 L-Leucine + 0.00719528 UDP-N-acetylglucosamine + 0.00719528 CoA + 0.00719528 ACP + 0.00719528 Spermidine + 0.148326 L-Aspartate + 0.00719528 TPP + 0.00309563 glycerol teichoic acid (n=45), linked, D-ala substituted + 0.00719528 Mg + 0.00309563 Bactoprenyl diphosphate + 0.00719528 NAD + DNA replication + 0.261005 L-Glutamate + 0.00309563 Peptidoglycan polymer (n subunits) + 0.0151845 dATP + 0.00719528 FMN + 0.00719528 K+ + 0.216753 L-Serine + 0.00719528 GSH + 0.00719528 Zn2+ + 0.00719528 Menaquinone 8 + 0.307716 L-Valine + 0.148326 L-Asparagine + 41.257 H+ + 0.0819482 L-Histidine + 0.113498 L-Methionine + 0.00719528 Cl- + 0.0116907 dCTP + 0.00719528 Riboflavin + 0.270429 L-Isoleucine + 0.0282247 UTP + 0.00719528 5-Methyltetrahydrofolate + 0.00719528 fe3 + 0.323695 L-Lysine + 0.00719528 10-Formyltetrahydrofolate + 0.00309563 glycerol teichoic acid (n=45), linked, glucose substituted + 0.00719528 Ubiquinone-8 + 0.00719528 Co2+ + 0.00719528 Cu2+ + 0.00719528 Pyridoxal phosphate + 0.00719528 2-Demethylmenaquinone 8 => 0.00719528 apo-ACP + Biomass + 0.00719528 Cobinamide + 41.2498 Phosphate + 0.00719528 Dimethylbenzimidazole + 41.257 ADP + 0.0123825 Peptidoglycan polymer (n-1 subunits) + 45.354 H2O + 0.184897 PPi